Andres (Talon-Jost/SynCom): ethanol degradation III
Organism: an organism or community that the file does not name
26 reactions and 36 genes.

1. 2,5-dioxopentanoate:NADP+ 5-oxidoreductase, EC 1.2.1.26
   H2O + NADP + 2,5-Dioxopentanoate ⇌ 2 H+ + 2-Oxoglutarate + NADPH  (cytosol)
   Genes: gnl_DSMZ_unitig_0_quiver_consensus_1266793_1265372 or gnl_DSMZ_unitig_0_quiver_consensus_1271596_1270181 or gnl_DSMZ_unitig_0_quiver_consensus_2336076_2337554 or gnl_DSMZ_unitig_0_quiver_consensus_240730_242166 or gnl_DSMZ_unitig_0_quiver_consensus_2675802_2677316 or gnl_DSMZ_unitig_0_quiver_consensus_3129301_3130752 or gnl_DSMZ_unitig_0_quiver_consensus_3474543_3475964 or gnl_DSMZ_unitig_0_quiver_consensus_3929091_3930542 or gnl_DSMZ_unitig_0_quiver_consensus_398703_397282 or gnl_DSMZ_unitig_0_quiver_consensus_4062040_4060589 or gnl_DSMZ_unitig_0_quiver_consensus_4098407_4096932 or gnl_DSMZ_unitig_0_quiver_consensus_4192410_4190968 or gnl_DSMZ_unitig_0_quiver_consensus_4339104_4340543 or gnl_DSMZ_unitig_0_quiver_consensus_4456530_4457885 or gnl_DSMZ_unitig_0_quiver_consensus_5575875_5574460 or gnl_DSMZ_unitig_0_quiver_consensus_5932850_5931411 or gnl_DSMZ_unitig_0_quiver_consensus_6231957_6233459 or gnl_DSMZ_unitig_0_quiver_consensus_6529508_6530965 or gnl_DSMZ_unitig_0_quiver_consensus_6630116_6631471 or gnl_DSMZ_unitig_0_quiver_consensus_6859512_6858040 or gnl_DSMZ_unitig_0_quiver_consensus_819159_820610 or gnl_DSMZ_unitig_0_quiver_consensus_839521_840966

2. Acetaldehyde:NAD+ oxidoreductase, EC 1.2.1.5
   H2O + NAD + Acetaldehyde → 2 H+ + NADH + Acetate  (cytosol)
   Genes: gnl_DSMZ_unitig_0_quiver_consensus_1266793_1265372 or gnl_DSMZ_unitig_0_quiver_consensus_1271596_1270181 or gnl_DSMZ_unitig_0_quiver_consensus_2336076_2337554 or gnl_DSMZ_unitig_0_quiver_consensus_240730_242166 or gnl_DSMZ_unitig_0_quiver_consensus_2675802_2677316 or gnl_DSMZ_unitig_0_quiver_consensus_3129301_3130752 or gnl_DSMZ_unitig_0_quiver_consensus_3474489_3475952 or gnl_DSMZ_unitig_0_quiver_consensus_3929091_3930542 or gnl_DSMZ_unitig_0_quiver_consensus_398703_397282 or gnl_DSMZ_unitig_0_quiver_consensus_4062040_4060589 or gnl_DSMZ_unitig_0_quiver_consensus_4098407_4096932 or gnl_DSMZ_unitig_0_quiver_consensus_4192410_4190968 or gnl_DSMZ_unitig_0_quiver_consensus_4339104_4340543 or gnl_DSMZ_unitig_0_quiver_consensus_5575875_5574460 or gnl_DSMZ_unitig_0_quiver_consensus_5932850_5931411 or gnl_DSMZ_unitig_0_quiver_consensus_6231957_6233459 or gnl_DSMZ_unitig_0_quiver_consensus_6529508_6530965 or gnl_DSMZ_unitig_0_quiver_consensus_6630116_6631471 or gnl_DSMZ_unitig_0_quiver_consensus_6859512_6858040

3. Acetate:CoA ligase (AMP-forming), EC 6.2.1.1
   ATP + CoA + Acetate → PPi + H+ + AMP + Acetyl-CoA  (cytosol)
   Genes: gnl_DSMZ_unitig_0_quiver_consensus_3045587_3047449 or gnl_DSMZ_unitig_0_quiver_consensus_3622941_3621409 or gnl_DSMZ_unitig_0_quiver_consensus_4134854_4136794 or gnl_DSMZ_unitig_0_quiver_consensus_5189899_5187956 or gnl_DSMZ_unitig_0_quiver_consensus_6034804_6036738

4. ATP:acetate adenylyltransferase, EC 6.2.1.1
   ATP + Acetate → PPi + Acetyl adenylate  (cytosol)
   Genes: gnl_DSMZ_unitig_0_quiver_consensus_3045587_3047449 or gnl_DSMZ_unitig_0_quiver_consensus_3622941_3621409 or gnl_DSMZ_unitig_0_quiver_consensus_4134854_4136794 or gnl_DSMZ_unitig_0_quiver_consensus_5189899_5187956 or gnl_DSMZ_unitig_0_quiver_consensus_6034804_6036738

5. acetyl adenylate:CoA acetyltransferase, EC 6.2.1.1
   CoA + Acetyl adenylate → H+ + AMP + Acetyl-CoA  (cytosol)
   Genes: gnl_DSMZ_unitig_0_quiver_consensus_3045587_3047449 or gnl_DSMZ_unitig_0_quiver_consensus_3622941_3621409 or gnl_DSMZ_unitig_0_quiver_consensus_4134854_4136794 or gnl_DSMZ_unitig_0_quiver_consensus_5189899_5187956 or gnl_DSMZ_unitig_0_quiver_consensus_6034804_6036738

6. 3-aminopropanal:NAD+ oxidoreductase, EC 1.2.1.19, 1.5.1.35
   2 H+ + NADH + beta-Alanine ⇌ H2O + NAD + 3-Aminopropanal  (cytosol)
   Genes: gnl_DSMZ_unitig_0_quiver_consensus_1266793_1265372 or gnl_DSMZ_unitig_0_quiver_consensus_1271596_1270181 or gnl_DSMZ_unitig_0_quiver_consensus_2336076_2337554 or gnl_DSMZ_unitig_0_quiver_consensus_240730_242166 or gnl_DSMZ_unitig_0_quiver_consensus_2675802_2677316 or gnl_DSMZ_unitig_0_quiver_consensus_3129301_3130752 or gnl_DSMZ_unitig_0_quiver_consensus_3474489_3475952 or gnl_DSMZ_unitig_0_quiver_consensus_3929091_3930542 or gnl_DSMZ_unitig_0_quiver_consensus_398703_397282 or gnl_DSMZ_unitig_0_quiver_consensus_4062040_4060589 or gnl_DSMZ_unitig_0_quiver_consensus_4098407_4096932 or gnl_DSMZ_unitig_0_quiver_consensus_4192410_4190968 or gnl_DSMZ_unitig_0_quiver_consensus_4339104_4340543 or gnl_DSMZ_unitig_0_quiver_consensus_5575875_5574460 or gnl_DSMZ_unitig_0_quiver_consensus_5932850_5931411 or gnl_DSMZ_unitig_0_quiver_consensus_6231957_6233459 or gnl_DSMZ_unitig_0_quiver_consensus_6529508_6530965 or gnl_DSMZ_unitig_0_quiver_consensus_6630116_6631471 or gnl_DSMZ_unitig_0_quiver_consensus_6859512_6858040

7. D-Glyceraldehyde:NAD+ oxidoreductase, EC 1.2.1.3, 1.1.1.70
   H2O + NAD + D-Glyceraldehyde → 2 H+ + NADH + Glycerate  (cytosol)
   Genes: gnl_DSMZ_unitig_0_quiver_consensus_1266793_1265372 or gnl_DSMZ_unitig_0_quiver_consensus_1271596_1270181 or gnl_DSMZ_unitig_0_quiver_consensus_2336076_2337554 or gnl_DSMZ_unitig_0_quiver_consensus_240730_242166 or gnl_DSMZ_unitig_0_quiver_consensus_2675802_2677316 or gnl_DSMZ_unitig_0_quiver_consensus_3129301_3130752 or gnl_DSMZ_unitig_0_quiver_consensus_3474543_3475964 or gnl_DSMZ_unitig_0_quiver_consensus_3929091_3930542 or gnl_DSMZ_unitig_0_quiver_consensus_398718_397255 or gnl_DSMZ_unitig_0_quiver_consensus_4062040_4060589 or gnl_DSMZ_unitig_0_quiver_consensus_4098407_4096932 or gnl_DSMZ_unitig_0_quiver_consensus_4192410_4190968 or gnl_DSMZ_unitig_0_quiver_consensus_4339104_4340543 or gnl_DSMZ_unitig_0_quiver_consensus_5575875_5574460 or gnl_DSMZ_unitig_0_quiver_consensus_6231957_6233459 or gnl_DSMZ_unitig_0_quiver_consensus_6529508_6530965 or gnl_DSMZ_unitig_0_quiver_consensus_6630116_6631471 or gnl_DSMZ_unitig_0_quiver_consensus_6859512_6858040

8. 4-Aminobutyraldehyde:NAD+ oxidoreductase, EC 1.2.1.3, 1.1.1.70
   H2O + NADP + 4-Aminobutanal → 2 H+ + NADPH + GABA  (cytosol)
   Genes: gnl_DSMZ_unitig_0_quiver_consensus_1266793_1265372 or gnl_DSMZ_unitig_0_quiver_consensus_1271596_1270181 or gnl_DSMZ_unitig_0_quiver_consensus_2336076_2337554 or gnl_DSMZ_unitig_0_quiver_consensus_240730_242166 or gnl_DSMZ_unitig_0_quiver_consensus_2675802_2677316 or gnl_DSMZ_unitig_0_quiver_consensus_3129301_3130752 or gnl_DSMZ_unitig_0_quiver_consensus_3474543_3475964 or gnl_DSMZ_unitig_0_quiver_consensus_3929091_3930542 or gnl_DSMZ_unitig_0_quiver_consensus_398718_397255 or gnl_DSMZ_unitig_0_quiver_consensus_4062040_4060589 or gnl_DSMZ_unitig_0_quiver_consensus_4098407_4096932 or gnl_DSMZ_unitig_0_quiver_consensus_4192410_4190968 or gnl_DSMZ_unitig_0_quiver_consensus_4339104_4340543 or gnl_DSMZ_unitig_0_quiver_consensus_5575875_5574460 or gnl_DSMZ_unitig_0_quiver_consensus_6231957_6233459 or gnl_DSMZ_unitig_0_quiver_consensus_6529508_6530965 or gnl_DSMZ_unitig_0_quiver_consensus_6630116_6631471 or gnl_DSMZ_unitig_0_quiver_consensus_6859512_6858040

9. 4-aminobutanal:NAD+ 1-oxidoreductase, EC 1.2.1.19, 1.5.1.35
   H2O + NAD + 4-Aminobutanal → 2 H+ + NADH + GABA  (cytosol)
   Genes: gnl_DSMZ_unitig_0_quiver_consensus_1266793_1265372 or gnl_DSMZ_unitig_0_quiver_consensus_1271596_1270181 or gnl_DSMZ_unitig_0_quiver_consensus_2336076_2337554 or gnl_DSMZ_unitig_0_quiver_consensus_240730_242166 or gnl_DSMZ_unitig_0_quiver_consensus_2675802_2677316 or gnl_DSMZ_unitig_0_quiver_consensus_3129301_3130752 or gnl_DSMZ_unitig_0_quiver_consensus_3474543_3475964 or gnl_DSMZ_unitig_0_quiver_consensus_3929091_3930542 or gnl_DSMZ_unitig_0_quiver_consensus_398718_397255 or gnl_DSMZ_unitig_0_quiver_consensus_4062040_4060589 or gnl_DSMZ_unitig_0_quiver_consensus_4098407_4096932 or gnl_DSMZ_unitig_0_quiver_consensus_4192410_4190968 or gnl_DSMZ_unitig_0_quiver_consensus_4339104_4340543 or gnl_DSMZ_unitig_0_quiver_consensus_5575875_5574460 or gnl_DSMZ_unitig_0_quiver_consensus_5932829_5931387 or gnl_DSMZ_unitig_0_quiver_consensus_6231957_6233459 or gnl_DSMZ_unitig_0_quiver_consensus_6529508_6530965 or gnl_DSMZ_unitig_0_quiver_consensus_6630116_6631471 or gnl_DSMZ_unitig_0_quiver_consensus_6859512_6858040

10. Indole-3-acetaldehyde:NAD+ oxidoreductase, EC 1.2.1.3, 1.1.1.70
   H2O + NAD + Indoleacetaldehyde ⇌ 2 H+ + NADH + Indoleacetate  (cytosol)
   Genes: gnl_DSMZ_unitig_0_quiver_consensus_1266793_1265372 or gnl_DSMZ_unitig_0_quiver_consensus_1271596_1270181 or gnl_DSMZ_unitig_0_quiver_consensus_2336076_2337554 or gnl_DSMZ_unitig_0_quiver_consensus_240730_242166 or gnl_DSMZ_unitig_0_quiver_consensus_2675802_2677316 or gnl_DSMZ_unitig_0_quiver_consensus_3129301_3130752 or gnl_DSMZ_unitig_0_quiver_consensus_3474543_3475964 or gnl_DSMZ_unitig_0_quiver_consensus_3929091_3930542 or gnl_DSMZ_unitig_0_quiver_consensus_398718_397255 or gnl_DSMZ_unitig_0_quiver_consensus_4062040_4060589 or gnl_DSMZ_unitig_0_quiver_consensus_4098407_4096932 or gnl_DSMZ_unitig_0_quiver_consensus_4192410_4190968 or gnl_DSMZ_unitig_0_quiver_consensus_4339104_4340543 or gnl_DSMZ_unitig_0_quiver_consensus_5575875_5574460 or gnl_DSMZ_unitig_0_quiver_consensus_6231957_6233459 or gnl_DSMZ_unitig_0_quiver_consensus_6529508_6530965 or gnl_DSMZ_unitig_0_quiver_consensus_6630116_6631471 or gnl_DSMZ_unitig_0_quiver_consensus_6859512_6858040

11. 2-Propyn-1-al:NAD+ oxidoreductase, EC 1.2.1.3, 1.1.1.70
   H2O + NAD + 2-Propyn-1-al ⇌ 2 H+ + NADH + Propynoate  (cytosol)
   Genes: gnl_DSMZ_unitig_0_quiver_consensus_1266793_1265372 or gnl_DSMZ_unitig_0_quiver_consensus_1271596_1270181 or gnl_DSMZ_unitig_0_quiver_consensus_2336076_2337554 or gnl_DSMZ_unitig_0_quiver_consensus_240730_242166 or gnl_DSMZ_unitig_0_quiver_consensus_2675802_2677316 or gnl_DSMZ_unitig_0_quiver_consensus_3129301_3130752 or gnl_DSMZ_unitig_0_quiver_consensus_3474543_3475964 or gnl_DSMZ_unitig_0_quiver_consensus_3929091_3930542 or gnl_DSMZ_unitig_0_quiver_consensus_398718_397255 or gnl_DSMZ_unitig_0_quiver_consensus_4062040_4060589 or gnl_DSMZ_unitig_0_quiver_consensus_4098407_4096932 or gnl_DSMZ_unitig_0_quiver_consensus_4192410_4190968 or gnl_DSMZ_unitig_0_quiver_consensus_4339104_4340543 or gnl_DSMZ_unitig_0_quiver_consensus_5575875_5574460 or gnl_DSMZ_unitig_0_quiver_consensus_6231957_6233459 or gnl_DSMZ_unitig_0_quiver_consensus_6529508_6530965 or gnl_DSMZ_unitig_0_quiver_consensus_6630116_6631471 or gnl_DSMZ_unitig_0_quiver_consensus_6859512_6858040

12. D-Glucuronolactone:NAD+ oxidoreductase, EC 1.2.1.3, 1.1.1.70
   2 H2O + NAD + Glucurone → 3 H+ + NADH + D-Glucarate  (cytosol)
   Genes: gnl_DSMZ_unitig_0_quiver_consensus_1266793_1265372 or gnl_DSMZ_unitig_0_quiver_consensus_1271596_1270181 or gnl_DSMZ_unitig_0_quiver_consensus_2336076_2337554 or gnl_DSMZ_unitig_0_quiver_consensus_240730_242166 or gnl_DSMZ_unitig_0_quiver_consensus_2675802_2677316 or gnl_DSMZ_unitig_0_quiver_consensus_3129301_3130752 or gnl_DSMZ_unitig_0_quiver_consensus_3474543_3475964 or gnl_DSMZ_unitig_0_quiver_consensus_3929091_3930542 or gnl_DSMZ_unitig_0_quiver_consensus_398718_397255 or gnl_DSMZ_unitig_0_quiver_consensus_4062040_4060589 or gnl_DSMZ_unitig_0_quiver_consensus_4098407_4096932 or gnl_DSMZ_unitig_0_quiver_consensus_4192410_4190968 or gnl_DSMZ_unitig_0_quiver_consensus_4339104_4340543 or gnl_DSMZ_unitig_0_quiver_consensus_5575875_5574460 or gnl_DSMZ_unitig_0_quiver_consensus_6231957_6233459 or gnl_DSMZ_unitig_0_quiver_consensus_6529508_6530965 or gnl_DSMZ_unitig_0_quiver_consensus_6630116_6631471 or gnl_DSMZ_unitig_0_quiver_consensus_6859512_6858040

13. 4-Trimethylammoniobutanal:NAD+ 1-oxidoreductase, EC 1.2.1.47
   H2O + NAD + 4-Trimethylammoniobutanal ⇌ 2 H+ + NADH + gamma-butyrobetaine  (cytosol)
   Genes: gnl_DSMZ_unitig_0_quiver_consensus_1266793_1265372 or gnl_DSMZ_unitig_0_quiver_consensus_1271599_1270178 or gnl_DSMZ_unitig_0_quiver_consensus_2336076_2337554 or gnl_DSMZ_unitig_0_quiver_consensus_240730_242166 or gnl_DSMZ_unitig_0_quiver_consensus_2675802_2677316 or gnl_DSMZ_unitig_0_quiver_consensus_3129301_3130752 or gnl_DSMZ_unitig_0_quiver_consensus_3474543_3475964 or gnl_DSMZ_unitig_0_quiver_consensus_3929091_3930542 or gnl_DSMZ_unitig_0_quiver_consensus_398703_397282 or gnl_DSMZ_unitig_0_quiver_consensus_4062040_4060589 or gnl_DSMZ_unitig_0_quiver_consensus_4098407_4096932 or gnl_DSMZ_unitig_0_quiver_consensus_4192410_4190968 or gnl_DSMZ_unitig_0_quiver_consensus_4339101_4340543 or gnl_DSMZ_unitig_0_quiver_consensus_4456539_4457882 or gnl_DSMZ_unitig_0_quiver_consensus_5575875_5574460 or gnl_DSMZ_unitig_0_quiver_consensus_5932829_5931387 or gnl_DSMZ_unitig_0_quiver_consensus_6231957_6233459 or gnl_DSMZ_unitig_0_quiver_consensus_6529508_6530965 or gnl_DSMZ_unitig_0_quiver_consensus_6630116_6631471 or gnl_DSMZ_unitig_0_quiver_consensus_6859512_6858040 or gnl_DSMZ_unitig_0_quiver_consensus_839521_840966

14. 3,4-Dihydroxyphenylacetaldehyde:NAD+ oxidoreductase, EC 1.2.1.5
   H2O + NAD + Protocatechuatealdehyde ⇌ 2 H+ + NADH + Homoprotocatechuate  (cytosol)
   Genes: gnl_DSMZ_unitig_0_quiver_consensus_1266850_1265372 or gnl_DSMZ_unitig_0_quiver_consensus_1271596_1270181 or gnl_DSMZ_unitig_0_quiver_consensus_2336076_2337554 or gnl_DSMZ_unitig_0_quiver_consensus_240730_242166 or gnl_DSMZ_unitig_0_quiver_consensus_2675802_2677316 or gnl_DSMZ_unitig_0_quiver_consensus_3129301_3130752 or gnl_DSMZ_unitig_0_quiver_consensus_3474489_3475952 or gnl_DSMZ_unitig_0_quiver_consensus_3929091_3930542 or gnl_DSMZ_unitig_0_quiver_consensus_398703_397282 or gnl_DSMZ_unitig_0_quiver_consensus_4062040_4060589 or gnl_DSMZ_unitig_0_quiver_consensus_4098407_4096932 or gnl_DSMZ_unitig_0_quiver_consensus_4192410_4190962 or gnl_DSMZ_unitig_0_quiver_consensus_4339104_4340543 or gnl_DSMZ_unitig_0_quiver_consensus_5575875_5574460 or gnl_DSMZ_unitig_0_quiver_consensus_5932829_5931387 or gnl_DSMZ_unitig_0_quiver_consensus_6231957_6233459 or gnl_DSMZ_unitig_0_quiver_consensus_6529499_6530944 or gnl_DSMZ_unitig_0_quiver_consensus_6630116_6631471 or gnl_DSMZ_unitig_0_quiver_consensus_6859512_6858040

15. (S)-Methylmalonate semialdehyde:NAD+ oxidoreductase, EC 1.2.1.3, 1.1.1.70
   H2O + NAD + 3-Oxo-2-methylpropanoate ⇌ 2 H+ + NADH + Methylmalonate  (cytosol)
   Genes: gnl_DSMZ_unitig_0_quiver_consensus_1266793_1265372 or gnl_DSMZ_unitig_0_quiver_consensus_1271596_1270181 or gnl_DSMZ_unitig_0_quiver_consensus_2336076_2337554 or gnl_DSMZ_unitig_0_quiver_consensus_240730_242166 or gnl_DSMZ_unitig_0_quiver_consensus_2675802_2677316 or gnl_DSMZ_unitig_0_quiver_consensus_3129301_3130752 or gnl_DSMZ_unitig_0_quiver_consensus_3474543_3475964 or gnl_DSMZ_unitig_0_quiver_consensus_3929091_3930542 or gnl_DSMZ_unitig_0_quiver_consensus_398718_397255 or gnl_DSMZ_unitig_0_quiver_consensus_4062040_4060589 or gnl_DSMZ_unitig_0_quiver_consensus_4098407_4096932 or gnl_DSMZ_unitig_0_quiver_consensus_4192410_4190968 or gnl_DSMZ_unitig_0_quiver_consensus_4339104_4340543 or gnl_DSMZ_unitig_0_quiver_consensus_5575875_5574460 or gnl_DSMZ_unitig_0_quiver_consensus_6231957_6233459 or gnl_DSMZ_unitig_0_quiver_consensus_6529508_6530965 or gnl_DSMZ_unitig_0_quiver_consensus_6630116_6631471 or gnl_DSMZ_unitig_0_quiver_consensus_6859512_6858040

16. Imidazole acetaldehyde:NAD+ oxidoreductase, EC 1.2.1.3, 1.1.1.70
   H2O + NAD + Imidazole acetaldehyde ⇌ 2 H+ + NADH + 4-Imidazoleacetate  (cytosol)
   Genes: gnl_DSMZ_unitig_0_quiver_consensus_1266793_1265372 or gnl_DSMZ_unitig_0_quiver_consensus_1271596_1270181 or gnl_DSMZ_unitig_0_quiver_consensus_2336076_2337554 or gnl_DSMZ_unitig_0_quiver_consensus_240730_242166 or gnl_DSMZ_unitig_0_quiver_consensus_2675802_2677316 or gnl_DSMZ_unitig_0_quiver_consensus_3129301_3130752 or gnl_DSMZ_unitig_0_quiver_consensus_3474543_3475964 or gnl_DSMZ_unitig_0_quiver_consensus_3929091_3930542 or gnl_DSMZ_unitig_0_quiver_consensus_398718_397255 or gnl_DSMZ_unitig_0_quiver_consensus_4062040_4060589 or gnl_DSMZ_unitig_0_quiver_consensus_4098407_4096932 or gnl_DSMZ_unitig_0_quiver_consensus_4192410_4190968 or gnl_DSMZ_unitig_0_quiver_consensus_4339104_4340543 or gnl_DSMZ_unitig_0_quiver_consensus_5575875_5574460 or gnl_DSMZ_unitig_0_quiver_consensus_6231957_6233459 or gnl_DSMZ_unitig_0_quiver_consensus_6529508_6530965 or gnl_DSMZ_unitig_0_quiver_consensus_6630116_6631471 or gnl_DSMZ_unitig_0_quiver_consensus_6859512_6858040

17. 3alpha,7alpha-Dihydroxy-5beta-cholestan-26-al:NAD+ oxidoreductase, EC 1.2.1.3, 1.1.1.70
   H2O + NAD + 3alpha,7alpha-Dihydroxy-5beta-cholestan-26-al ⇌ 2 H+ + NADH + 3alpha,7alpha-Dihydroxy-5beta-cholestanate  (cytosol)
   Genes: gnl_DSMZ_unitig_0_quiver_consensus_1266793_1265372 or gnl_DSMZ_unitig_0_quiver_consensus_1271596_1270181 or gnl_DSMZ_unitig_0_quiver_consensus_2336076_2337554 or gnl_DSMZ_unitig_0_quiver_consensus_240730_242166 or gnl_DSMZ_unitig_0_quiver_consensus_2675802_2677316 or gnl_DSMZ_unitig_0_quiver_consensus_3129301_3130752 or gnl_DSMZ_unitig_0_quiver_consensus_3474543_3475964 or gnl_DSMZ_unitig_0_quiver_consensus_3929091_3930542 or gnl_DSMZ_unitig_0_quiver_consensus_398718_397255 or gnl_DSMZ_unitig_0_quiver_consensus_4062040_4060589 or gnl_DSMZ_unitig_0_quiver_consensus_4098407_4096932 or gnl_DSMZ_unitig_0_quiver_consensus_4192410_4190968 or gnl_DSMZ_unitig_0_quiver_consensus_4339104_4340543 or gnl_DSMZ_unitig_0_quiver_consensus_5575875_5574460 or gnl_DSMZ_unitig_0_quiver_consensus_6231957_6233459 or gnl_DSMZ_unitig_0_quiver_consensus_6529508_6530965 or gnl_DSMZ_unitig_0_quiver_consensus_6630116_6631471 or gnl_DSMZ_unitig_0_quiver_consensus_6859512_6858040

18. 3,4-Dihydroxymandelaldehyde:NAD+ oxidoreductase, EC 1.2.1.5
   H2O + NAD + 3,4-Dihydroxymandelaldehyde ⇌ 2 H+ + NADH + Dihydroxymandelic acid  (cytosol)
   Genes: gnl_DSMZ_unitig_0_quiver_consensus_1266793_1265372 or gnl_DSMZ_unitig_0_quiver_consensus_1271596_1270181 or gnl_DSMZ_unitig_0_quiver_consensus_2336076_2337554 or gnl_DSMZ_unitig_0_quiver_consensus_240730_242166 or gnl_DSMZ_unitig_0_quiver_consensus_2675802_2677316 or gnl_DSMZ_unitig_0_quiver_consensus_3129301_3130752 or gnl_DSMZ_unitig_0_quiver_consensus_3474489_3475952 or gnl_DSMZ_unitig_0_quiver_consensus_3929091_3930542 or gnl_DSMZ_unitig_0_quiver_consensus_398703_397282 or gnl_DSMZ_unitig_0_quiver_consensus_4062040_4060589 or gnl_DSMZ_unitig_0_quiver_consensus_4098407_4096932 or gnl_DSMZ_unitig_0_quiver_consensus_4192410_4190968 or gnl_DSMZ_unitig_0_quiver_consensus_4339104_4340543 or gnl_DSMZ_unitig_0_quiver_consensus_5575875_5574460 or gnl_DSMZ_unitig_0_quiver_consensus_5932850_5931411 or gnl_DSMZ_unitig_0_quiver_consensus_6231957_6233459 or gnl_DSMZ_unitig_0_quiver_consensus_6529508_6530965 or gnl_DSMZ_unitig_0_quiver_consensus_6630116_6631471 or gnl_DSMZ_unitig_0_quiver_consensus_6859512_6858040

19. 3-Methoxy-4-hydroxyphenylglycolaldehyde:NAD+ oxidoreductase, EC 1.2.1.5
   H2O + NAD + 3-Methoxy-4-hydroxyphenylglycolaldehyde ⇌ 2 H+ + NADH + Vanillylmandelic acid  (cytosol)
   Genes: gnl_DSMZ_unitig_0_quiver_consensus_1266793_1265372 or gnl_DSMZ_unitig_0_quiver_consensus_1271596_1270181 or gnl_DSMZ_unitig_0_quiver_consensus_2336076_2337554 or gnl_DSMZ_unitig_0_quiver_consensus_240730_242166 or gnl_DSMZ_unitig_0_quiver_consensus_2675802_2677316 or gnl_DSMZ_unitig_0_quiver_consensus_3129301_3130752 or gnl_DSMZ_unitig_0_quiver_consensus_3474489_3475952 or gnl_DSMZ_unitig_0_quiver_consensus_3929091_3930542 or gnl_DSMZ_unitig_0_quiver_consensus_398703_397282 or gnl_DSMZ_unitig_0_quiver_consensus_4062040_4060589 or gnl_DSMZ_unitig_0_quiver_consensus_4098407_4096932 or gnl_DSMZ_unitig_0_quiver_consensus_4192410_4190968 or gnl_DSMZ_unitig_0_quiver_consensus_4339104_4340543 or gnl_DSMZ_unitig_0_quiver_consensus_5575875_5574460 or gnl_DSMZ_unitig_0_quiver_consensus_5932850_5931411 or gnl_DSMZ_unitig_0_quiver_consensus_6231957_6233459 or gnl_DSMZ_unitig_0_quiver_consensus_6529508_6530965 or gnl_DSMZ_unitig_0_quiver_consensus_6630116_6631471 or gnl_DSMZ_unitig_0_quiver_consensus_6859512_6858040

20. 5-Hydroxyindoleacetaldehyde:NAD+ oxidoreductase, EC 1.2.1.3, 1.1.1.70
   H2O + NAD + 5-Hydroxyindoleacetaldehyde ⇌ 2 H+ + NADH + 5-Hydroxyindoleacetate  (cytosol)
   Genes: gnl_DSMZ_unitig_0_quiver_consensus_1266793_1265372 or gnl_DSMZ_unitig_0_quiver_consensus_1271596_1270181 or gnl_DSMZ_unitig_0_quiver_consensus_2336076_2337554 or gnl_DSMZ_unitig_0_quiver_consensus_240730_242166 or gnl_DSMZ_unitig_0_quiver_consensus_2675802_2677316 or gnl_DSMZ_unitig_0_quiver_consensus_3129301_3130752 or gnl_DSMZ_unitig_0_quiver_consensus_3474543_3475964 or gnl_DSMZ_unitig_0_quiver_consensus_3929091_3930542 or gnl_DSMZ_unitig_0_quiver_consensus_398718_397255 or gnl_DSMZ_unitig_0_quiver_consensus_4062040_4060589 or gnl_DSMZ_unitig_0_quiver_consensus_4098407_4096932 or gnl_DSMZ_unitig_0_quiver_consensus_4192410_4190968 or gnl_DSMZ_unitig_0_quiver_consensus_4339104_4340543 or gnl_DSMZ_unitig_0_quiver_consensus_5575875_5574460 or gnl_DSMZ_unitig_0_quiver_consensus_6231957_6233459 or gnl_DSMZ_unitig_0_quiver_consensus_6529508_6530965 or gnl_DSMZ_unitig_0_quiver_consensus_6630116_6631471 or gnl_DSMZ_unitig_0_quiver_consensus_6859512_6858040

21. N4-Acetylaminobutanal:NAD+ oxidoreductase, EC 1.2.1.3, 1.1.1.70
   H2O + NAD + N4-Acetylaminobutanal ⇌ 2 H+ + NADH + 4-Acetamidobutanoate  (cytosol)
   Genes: gnl_DSMZ_unitig_0_quiver_consensus_1266793_1265372 or gnl_DSMZ_unitig_0_quiver_consensus_1271596_1270181 or gnl_DSMZ_unitig_0_quiver_consensus_2336076_2337554 or gnl_DSMZ_unitig_0_quiver_consensus_240730_242166 or gnl_DSMZ_unitig_0_quiver_consensus_2675802_2677316 or gnl_DSMZ_unitig_0_quiver_consensus_3129301_3130752 or gnl_DSMZ_unitig_0_quiver_consensus_3474543_3475964 or gnl_DSMZ_unitig_0_quiver_consensus_3929091_3930542 or gnl_DSMZ_unitig_0_quiver_consensus_398718_397255 or gnl_DSMZ_unitig_0_quiver_consensus_4062040_4060589 or gnl_DSMZ_unitig_0_quiver_consensus_4098407_4096932 or gnl_DSMZ_unitig_0_quiver_consensus_4192410_4190968 or gnl_DSMZ_unitig_0_quiver_consensus_4339104_4340543 or gnl_DSMZ_unitig_0_quiver_consensus_5575875_5574460 or gnl_DSMZ_unitig_0_quiver_consensus_6231957_6233459 or gnl_DSMZ_unitig_0_quiver_consensus_6529508_6530965 or gnl_DSMZ_unitig_0_quiver_consensus_6630116_6631471 or gnl_DSMZ_unitig_0_quiver_consensus_6859512_6858040

22. Chloroacetaldehyde:NAD+ oxidoreductase, EC 1.2.1.3, 1.1.1.70
   H2O + NAD + 2-Chloroethanal ⇌ 2 H+ + NADH + Chloroacetic acid  (cytosol)
   Genes: gnl_DSMZ_unitig_0_quiver_consensus_1266793_1265372 or gnl_DSMZ_unitig_0_quiver_consensus_1271596_1270181 or gnl_DSMZ_unitig_0_quiver_consensus_2336076_2337554 or gnl_DSMZ_unitig_0_quiver_consensus_240730_242166 or gnl_DSMZ_unitig_0_quiver_consensus_2675802_2677316 or gnl_DSMZ_unitig_0_quiver_consensus_3129301_3130752 or gnl_DSMZ_unitig_0_quiver_consensus_3474543_3475964 or gnl_DSMZ_unitig_0_quiver_consensus_3929091_3930542 or gnl_DSMZ_unitig_0_quiver_consensus_398718_397255 or gnl_DSMZ_unitig_0_quiver_consensus_4062040_4060589 or gnl_DSMZ_unitig_0_quiver_consensus_4098407_4096932 or gnl_DSMZ_unitig_0_quiver_consensus_4192410_4190968 or gnl_DSMZ_unitig_0_quiver_consensus_4339104_4340543 or gnl_DSMZ_unitig_0_quiver_consensus_5575875_5574460 or gnl_DSMZ_unitig_0_quiver_consensus_6231957_6233459 or gnl_DSMZ_unitig_0_quiver_consensus_6529508_6530965 or gnl_DSMZ_unitig_0_quiver_consensus_6630116_6631471 or gnl_DSMZ_unitig_0_quiver_consensus_6859512_6858040

23. Aldehyde:NAD+ oxidoreductase, EC 1.2.1.3, 1.1.1.70
   H2O + NAD + Perillaldehyde ⇌ 2 H+ + NADH + Perillic acid  (cytosol)
   Genes: gnl_DSMZ_unitig_0_quiver_consensus_1266793_1265372 or gnl_DSMZ_unitig_0_quiver_consensus_1271596_1270181 or gnl_DSMZ_unitig_0_quiver_consensus_2336076_2337554 or gnl_DSMZ_unitig_0_quiver_consensus_240730_242166 or gnl_DSMZ_unitig_0_quiver_consensus_2675802_2677316 or gnl_DSMZ_unitig_0_quiver_consensus_3129301_3130752 or gnl_DSMZ_unitig_0_quiver_consensus_3474543_3475964 or gnl_DSMZ_unitig_0_quiver_consensus_3929091_3930542 or gnl_DSMZ_unitig_0_quiver_consensus_398718_397255 or gnl_DSMZ_unitig_0_quiver_consensus_4062040_4060589 or gnl_DSMZ_unitig_0_quiver_consensus_4098407_4096932 or gnl_DSMZ_unitig_0_quiver_consensus_4192410_4190968 or gnl_DSMZ_unitig_0_quiver_consensus_4339104_4340543 or gnl_DSMZ_unitig_0_quiver_consensus_5575875_5574460 or gnl_DSMZ_unitig_0_quiver_consensus_6231957_6233459 or gnl_DSMZ_unitig_0_quiver_consensus_6529508_6530965 or gnl_DSMZ_unitig_0_quiver_consensus_6630116_6631471 or gnl_DSMZ_unitig_0_quiver_consensus_6859512_6858040

24. 1-octanal dehydrogenase (NAD+), EC 1.2.1.3, 1.1.1.70
   H2O + NAD + octanal ⇌ 2 H+ + NADH + octanoate  (cytosol)
   Genes: gnl_DSMZ_unitig_0_quiver_consensus_1266793_1265372 or gnl_DSMZ_unitig_0_quiver_consensus_1271596_1270181 or gnl_DSMZ_unitig_0_quiver_consensus_2336076_2337554 or gnl_DSMZ_unitig_0_quiver_consensus_240730_242166 or gnl_DSMZ_unitig_0_quiver_consensus_2675802_2677316 or gnl_DSMZ_unitig_0_quiver_consensus_3129301_3130752 or gnl_DSMZ_unitig_0_quiver_consensus_3474543_3475964 or gnl_DSMZ_unitig_0_quiver_consensus_3929091_3930542 or gnl_DSMZ_unitig_0_quiver_consensus_398718_397255 or gnl_DSMZ_unitig_0_quiver_consensus_4062040_4060589 or gnl_DSMZ_unitig_0_quiver_consensus_4098407_4096932 or gnl_DSMZ_unitig_0_quiver_consensus_4192410_4190968 or gnl_DSMZ_unitig_0_quiver_consensus_4339104_4340543 or gnl_DSMZ_unitig_0_quiver_consensus_5575875_5574460 or gnl_DSMZ_unitig_0_quiver_consensus_6231957_6233459 or gnl_DSMZ_unitig_0_quiver_consensus_6529508_6530965 or gnl_DSMZ_unitig_0_quiver_consensus_6630116_6631471 or gnl_DSMZ_unitig_0_quiver_consensus_6859512_6858040

25. fatty aldehyde dehydrogenase, EC 1.2.1.3, 1.1.1.70
   H2O + NAD + 1-Octanal ⇌ 2 H+ + NADH + octanoate  (cytosol)
   Genes: gnl_DSMZ_unitig_0_quiver_consensus_1266793_1265372 or gnl_DSMZ_unitig_0_quiver_consensus_1271596_1270181 or gnl_DSMZ_unitig_0_quiver_consensus_2336076_2337554 or gnl_DSMZ_unitig_0_quiver_consensus_240730_242166 or gnl_DSMZ_unitig_0_quiver_consensus_2675802_2677316 or gnl_DSMZ_unitig_0_quiver_consensus_3129301_3130752 or gnl_DSMZ_unitig_0_quiver_consensus_3474543_3475964 or gnl_DSMZ_unitig_0_quiver_consensus_3929091_3930542 or gnl_DSMZ_unitig_0_quiver_consensus_398718_397255 or gnl_DSMZ_unitig_0_quiver_consensus_4062040_4060589 or gnl_DSMZ_unitig_0_quiver_consensus_4098407_4096932 or gnl_DSMZ_unitig_0_quiver_consensus_4192410_4190968 or gnl_DSMZ_unitig_0_quiver_consensus_4339104_4340543 or gnl_DSMZ_unitig_0_quiver_consensus_5575875_5574460 or gnl_DSMZ_unitig_0_quiver_consensus_6231957_6233459 or gnl_DSMZ_unitig_0_quiver_consensus_6529508_6530965 or gnl_DSMZ_unitig_0_quiver_consensus_6630116_6631471 or gnl_DSMZ_unitig_0_quiver_consensus_6859512_6858040

26. 3-Butyn-1-al:NAD+ oxidoreductase, EC 1.2.1.3, 1.1.1.70
   H2O + NAD + 3-Butyn-1-al ⇌ 2 H+ + NADH + 3-Butynoate  (cytosol)
   Genes: gnl_DSMZ_unitig_0_quiver_consensus_1266793_1265372 or gnl_DSMZ_unitig_0_quiver_consensus_1271596_1270181 or gnl_DSMZ_unitig_0_quiver_consensus_2336076_2337554 or gnl_DSMZ_unitig_0_quiver_consensus_240730_242166 or gnl_DSMZ_unitig_0_quiver_consensus_2675802_2677316 or gnl_DSMZ_unitig_0_quiver_consensus_3129301_3130752 or gnl_DSMZ_unitig_0_quiver_consensus_3474543_3475964 or gnl_DSMZ_unitig_0_quiver_consensus_3929091_3930542 or gnl_DSMZ_unitig_0_quiver_consensus_398718_397255 or gnl_DSMZ_unitig_0_quiver_consensus_4062040_4060589 or gnl_DSMZ_unitig_0_quiver_consensus_4098407_4096932 or gnl_DSMZ_unitig_0_quiver_consensus_4192410_4190968 or gnl_DSMZ_unitig_0_quiver_consensus_4339104_4340543 or gnl_DSMZ_unitig_0_quiver_consensus_5575875_5574460 or gnl_DSMZ_unitig_0_quiver_consensus_6231957_6233459 or gnl_DSMZ_unitig_0_quiver_consensus_6529508_6530965 or gnl_DSMZ_unitig_0_quiver_consensus_6630116_6631471 or gnl_DSMZ_unitig_0_quiver_consensus_6859512_6858040

Genes: gnl_DSMZ_unitig_0_quiver_consensus_3045587_3047449, gnl_DSMZ_unitig_0_quiver_consensus_3622941_3621409, gnl_DSMZ_unitig_0_quiver_consensus_4134854_4136794, gnl_DSMZ_unitig_0_quiver_consensus_5189899_5187956, gnl_DSMZ_unitig_0_quiver_consensus_6034804_6036738, gnl_DSMZ_unitig_0_quiver_consensus_1266793_1265372, gnl_DSMZ_unitig_0_quiver_consensus_1271596_1270181, gnl_DSMZ_unitig_0_quiver_consensus_2336076_2337554, gnl_DSMZ_unitig_0_quiver_consensus_240730_242166, gnl_DSMZ_unitig_0_quiver_consensus_2675802_2677316, gnl_DSMZ_unitig_0_quiver_consensus_3129301_3130752, gnl_DSMZ_unitig_0_quiver_consensus_3474543_3475964, gnl_DSMZ_unitig_0_quiver_consensus_3929091_3930542, gnl_DSMZ_unitig_0_quiver_consensus_398703_397282, gnl_DSMZ_unitig_0_quiver_consensus_4062040_4060589, gnl_DSMZ_unitig_0_quiver_consensus_4098407_4096932, gnl_DSMZ_unitig_0_quiver_consensus_4192410_4190968, gnl_DSMZ_unitig_0_quiver_consensus_4339104_4340543, gnl_DSMZ_unitig_0_quiver_consensus_4456530_4457885, gnl_DSMZ_unitig_0_quiver_consensus_5575875_5574460, gnl_DSMZ_unitig_0_quiver_consensus_5932850_5931411, gnl_DSMZ_unitig_0_quiver_consensus_6231957_6233459, gnl_DSMZ_unitig_0_quiver_consensus_6529508_6530965, gnl_DSMZ_unitig_0_quiver_consensus_6630116_6631471, gnl_DSMZ_unitig_0_quiver_consensus_6859512_6858040, gnl_DSMZ_unitig_0_quiver_consensus_819159_820610, gnl_DSMZ_unitig_0_quiver_consensus_839521_840966, gnl_DSMZ_unitig_0_quiver_consensus_3474489_3475952, gnl_DSMZ_unitig_0_quiver_consensus_398718_397255, gnl_DSMZ_unitig_0_quiver_consensus_5932829_5931387, gnl_DSMZ_unitig_0_quiver_consensus_1271599_1270178, gnl_DSMZ_unitig_0_quiver_consensus_4339101_4340543, gnl_DSMZ_unitig_0_quiver_consensus_4456539_4457882, gnl_DSMZ_unitig_0_quiver_consensus_1266850_1265372, gnl_DSMZ_unitig_0_quiver_consensus_4192410_4190962, gnl_DSMZ_unitig_0_quiver_consensus_6529499_6530944